One subsystem of 498718.3 (emmamglass/ProbioticsAndWomensHealth), a genome-scale metabolic model of Slackia equolifaciens: 5 reactions and 5 genes.
The model file names no subsystems; reactions are grouped by the subsystem or pathway that their identifiers have in BiGG, VMH, KEGG or MetaCyc, so a group may be only a fragment of its pathway.
Identifiers like fpla:A4U99_13720 are KEGG genes, often of other species, which seem to stand in for this genome's matching genes.

reaction | equation | compartment | EC | gene rule | PMID
2-Dehydro-3-deoxy-D-gluconate:NAD+ 5-oxidoreductase | 2-keto-3-deoxygluconate + NAD ⇌ 2,5-Diketo-3-deoxy-D-gluconate + NADH + H+ | cytosol | 1.1.1.125, 1.1.1.127 | fpla:A4U99_13720 | -
2-Dehydro-3-Deoxy-D-Pentonate Glycolaldehyde-Lyase (Pyruvate-Forming) | 2-Dehydro-3-deoxy-D-xylonate ⇌ Pyruvate + Glycolaldehyde | cytosol | 4.1.2.28 | evi:Echvi_1276 | -
D-Altronate:NAD+ 3-oxidoreductase | D-Altronate + NAD ⇌ D-Tagaturonate + NADH + H+ | cytosol | 1.1.1.58 | sbu:SpiBuddy_3010 | -
GALU | UTP + Glucose-1-phosphate ⇌ PPi + UDP-glucose | cytosol | 2.7.7.9 | eyy:EGYY_02190 | -
2,5-dioxopentanoate:NADP+ 5-oxidoreductase | 2,5-Dioxopentanoate + H2O + NADP ⇌ NADPH + 2-Oxoglutarate + 2 H+ | cytosol | 1.2.1.26, 1.2.1.3 | caer:CSV91_00490 | -

Subsystem: Pentose and glucuronate interconversions